# Metabolic pathways - Oryza sativa japonica (Japanese rice) (RAPDB) (part 4 of 14)
KEGG pathway dosa01100
Organism: Oryza sativa japonica (Japanese rice) (RAPDB) (Eukaryotes > Plants > Monocots > Grass family)
Derived from the reference map by orthology, which does not show that the pathway is active here.

Thiamine biosynthesis, plants, AIR (+ NAD+) => TMP/thiamine/TPP (module M00897, complete in this genome):
(4) 4-Amino-2-methyl-5-(phosphooxymethyl)pyrimidine <=> 4-Amino-5-hydroxymethyl-2-methylpyrimidine diphosphate. ATP + 4-Amino-2-methyl-5-(phosphooxymethyl)pyrimidine <=> ADP + 4-Amino-5-hydroxymethyl-2-methylpyrimidine diphosphate (R04509, EC 2.7.4.7). Catalysed by hydroxymethylpyrimidine kinase / phosphomethylpyrimidine kinase / thiamine-phosphate diphosphorylase: Os12g0192500.
(5) 4-Amino-5-hydroxymethyl-2-methylpyrimidine diphosphate + 2-(2-Carboxy-4-methylthiazol-5-yl)ethyl phosphate <=> Thiamin monophosphate. 4-Amino-5-hydroxymethyl-2-methylpyrimidine diphosphate + 2-(2-Carboxy-4-methylthiazol-5-yl)ethyl phosphate <=> Thiamin monophosphate + Diphosphate + CO2 (R10712, EC 2.5.1.3). Catalysed by hydroxymethylpyrimidine kinase / phosphomethylpyrimidine kinase / thiamine-phosphate diphosphorylase: Os12g0192500.
(6) Thiamin monophosphate <=> Thiamine. Thiamin monophosphate + H2O <=> Thiamine + Orthophosphate (R02135, EC 3.1.3.100). Catalysed by ribosome biogenesis GTPase / thiamine phosphate phosphatase: Os04g0381600; thiamine phosphate phosphatase / amino-HMP aminohydrolase: Os08g0566000.
(7) Thiamine <=> Thiamin diphosphate. ATP + Thiamine <=> AMP + Thiamin diphosphate (R00619, EC 2.7.6.2). Catalysed by thiamine pyrophosphokinase: Os01g0356500, Os01g0931400, Os05g0367400.

Pyrimidine ribonucleotide biosynthesis, UMP => UDP/UTP,CDP/CTP (module M00052, complete in this genome):
(1) UMP <=> UDP. ATP + UMP <=> ADP + UDP (R00158, EC 2.7.4.14, 2.7.4.22). Catalysed by uridylate kinase: Os01g0965400; UMP-CMP kinase: Os02g0778400, Os06g0109600, Os07g0624700.
(2) UDP <=> UTP. ATP + UDP <=> ADP + UTP (R00156, EC 2.7.4.6). Catalysed by nucleoside-diphosphate kinase: Os05g0595400, Os07g0492000, Os10g0563700, Os12g0548300.
(3) UTP <=> CTP. ATP + UTP + Ammonia <=> ADP + Orthophosphate + CTP (R00571, EC 6.3.4.2). Catalysed by CTP synthase: Os01g0654100, Os05g0569700, Os05g0573300, Os12g0556600. Alternatively: ATP + UTP + L-Glutamine + H2O <=> ADP + Orthophosphate + CTP + L-Glutamate (R00573, EC 6.3.4.2). Catalysed by CTP synthase: Os01g0654100, Os05g0569700, Os05g0573300, Os12g0556600.
(4) CTP <=> CDP. ATP + CDP <=> ADP + CTP (R00570, EC 2.7.4.6). Catalysed by nucleoside-diphosphate kinase: Os05g0595400, Os07g0492000, Os10g0563700, Os12g0548300.

Flavanone biosynthesis, phenylalanine => naringenin (module M00137, complete in this genome):
(1) L-Phenylalanine <=> trans-Cinnamate. Reaction R00697 (Os02g0626400, Os02g0626600, Os02g0627100, Os04g0518400, Os05g0427400, Os11g0708900, Os12g0520200, Os02g0626100), as in step 1 of module M00039.
(2) trans-Cinnamate <=> 4-Coumarate. Reaction R02253 (Os01g0820000, Os02g0467000, Os02g0467600, Os05g0320700), as in step 2 of module M00039.
(3) 4-Coumarate <=> p-Coumaroyl-CoA. Reaction R01616 (Os02g0177600, Os02g0697400, Os04g0310700, Os06g0656500, Os07g0280200, Os08g0143300, Os08g0245200, Os08g0448000, Os10g0578950), as in step 4 of module M00039.
(4) p-Coumaroyl-CoA <=> Naringenin chalcone. p-Coumaroyl-CoA + 3 Malonyl-CoA <=> Naringenin chalcone + 4 CoA + 3 CO2 (R01613, EC 2.3.1.74). Catalysed by chalcone synthase: Os07g0214900, Os11g0530600.
(5) Naringenin chalcone <=> Naringenin. Naringenin <=> Naringenin chalcone (R02446, EC 5.5.1.6). Catalysed by chalcone isomerase: Os03g0819600, Os11g0116300, Os12g0115700.

Tyrosine degradation, tyrosine => homogentisate (module M00044, complete in this genome):
(1) L-Tyrosine <=> 3-(4-Hydroxyphenyl)pyruvate. L-Tyrosine + 2-Oxoglutarate <=> 3-(4-Hydroxyphenyl)pyruvate + L-Glutamate (R00734, EC 2.6.1.1, 2.6.1.5, 2.6.1.9). Catalysed by aspartate aminotransferase, chloroplastic: (RAP-DB) Os02g0797500; tyrosine aminotransferase: Os02g0302400, (RAP-DB) Os02g0302700, (RAP-DB) Os06g0345200, (RAP-DB) Os11g0552000; histidinol-phosphate aminotransferase: Os02g0709200; aspartate aminotransferase, cytoplasmic: (RAP-DB) Os01g0760600; aspartate aminotransferase, mitochondrial: (RAP-DB) Os02g0236000, (RAP-DB) Os06g0548000; bifunctional aspartate aminotransferase and glutamate/aspartate-prephenate aminotransferase: (RAP-DB) Os01g0871300 (Os01g0871300).
(2) 3-(4-Hydroxyphenyl)pyruvate <=> Homogentisate. 3-(4-Hydroxyphenyl)pyruvate + Oxygen <=> Homogentisate + CO2 (R02521, EC 1.13.11.27). Catalysed by 4-hydroxyphenylpyruvate dioxygenase: (RAP-DB) Os02g0168100 (Os02g0168100).
(3) Homogentisate <=> 4-Maleylacetoacetate. Homogentisate + Oxygen <=> 4-Maleylacetoacetate (R02519, EC 1.13.11.5). Catalysed by homogentisate 1,2-dioxygenase: Os06g0103300.
(4) 4-Maleylacetoacetate <=> 4-Fumarylacetoacetate (R03181, EC 5.2.1.2). Catalysed by maleylacetoacetate isomerase: Os02g0564000, Os12g0210200, Os12g0210300.
(5) 4-Fumarylacetoacetate <=> Acetoacetate + Fumarate. Acetoacetate + Fumarate <=> 4-Fumarylacetoacetate + H2O (R01364, EC 3.7.1.2). Catalysed by fumarylacetoacetase: Os02g0196800.

Coenzyme A biosynthesis, pantothenate => CoA (module M00120, complete in this genome):
(1) Pantothenate <=> D-4'-Phosphopantothenate. ATP + Pantothenate <=> ADP + D-4'-Phosphopantothenate (R03018, EC 2.7.1.33). Catalysed by type II pantothenate kinase: Os06g0207000.
(2) D-4'-Phosphopantothenate <=> (R)-4'-Phosphopantothenoyl-L-cysteine. ATP + D-4'-Phosphopantothenate + L-Cysteine <=> AMP + Diphosphate + (R)-4'-Phosphopantothenoyl-L-cysteine (R04230, EC 6.3.2.51). Catalysed by phosphopantothenate---cysteine ligase (ATP): Os02g0575200, Os08g0176100.
(3) (R)-4'-Phosphopantothenoyl-L-cysteine <=> Pantetheine 4'-phosphate. (R)-4'-Phosphopantothenoyl-L-cysteine <=> Pantetheine 4'-phosphate + CO2 (R03269, EC 4.1.1.36). Catalysed by phosphopantothenoylcysteine decarboxylase: Os06g0199500.
(4) Pantetheine 4'-phosphate <=> Dephospho-CoA. ATP + Pantetheine 4'-phosphate <=> Diphosphate + Dephospho-CoA (R03035, EC 2.7.7.3). Catalysed by pantetheine-phosphate adenylyltransferase: Os02g0134000, Os07g0179400.
(5) Dephospho-CoA <=> CoA. ATP + Dephospho-CoA <=> ADP + CoA (R00130, EC 2.7.1.24). Catalysed by dephospho-CoA kinase: Os01g0360600.

Biotin biosynthesis, pimeloyl-ACP/CoA => biotin (module M00123, complete in this genome):
(1) Pimeloyl-[acyl-carrier protein] <=> 8-Amino-7-oxononanoate. Pimeloyl-[acyl-carrier protein] + L-Alanine <=> 8-Amino-7-oxononanoate + Acyl-carrier protein + CO2 (R10124, EC 2.3.1.47). Catalysed by 8-amino-7-oxononanoate synthase: Os01g0736400, (RAP-DB) Os10g0560900 (Os10g0560900).
(2) New starting compound: Pimeloyl-CoA <=> 8-Amino-7-oxononanoate. Pimeloyl-CoA + L-Alanine <=> 8-Amino-7-oxononanoate + CoA + CO2 (R03210, EC 2.3.1.47). Catalysed by 8-amino-7-oxononanoate synthase: Os01g0736400, (RAP-DB) Os10g0560900.
(3) 8-Amino-7-oxononanoate <=> 7,8-Diaminononanoate. S-Adenosyl-L-methionine + 8-Amino-7-oxononanoate <=> S-Adenosyl-4-methylthio-2-oxobutanoate + 7,8-Diaminononanoate (R03231, EC 2.6.1.62). Catalysed by bifunctional dethiobiotin synthetase / spermidine---8-amino-7-oxononanoate transaminase: (RAP-DB) Os08g0245400 (Os08g0245400).
(4) 7,8-Diaminononanoate <=> Dethiobiotin. ATP + 7,8-Diaminononanoate + CO2 <=> ADP + Orthophosphate + Dethiobiotin (R03182, EC 6.3.3.3). Catalysed by bifunctional dethiobiotin synthetase / spermidine---8-amino-7-oxononanoate transaminase: (RAP-DB) Os08g0245400.
(5) Dethiobiotin <=> Biotin. Dethiobiotin + Sulfur donor + 2 S-Adenosyl-L-methionine + 2 e- + 2 H+ <=> Biotin + 2 L-Methionine + 2 5'-Deoxyadenosine (R01078, EC 2.8.1.6). Catalysed by biotin synthase: (RAP-DB) Os08g0540100 (Os08g0540100).

Sphingosine biosynthesis (module M00099, complete in this genome):
(1) Palmitoyl-CoA <=> 3-Dehydrosphinganine. Palmitoyl-CoA + L-Serine <=> 3-Dehydrosphinganine + CoA + CO2 (R01281, EC 2.3.1.50). Catalysed by serine palmitoyltransferase: Os01g0928700, Os01g0928800, Os02g0806900, Os03g0252800, Os10g0189600, Os11g0516000.
(2) 3-Dehydrosphinganine <=> Sphinganine. Sphinganine + NADP+ <=> 3-Dehydrosphinganine + NADPH + H+ (R02978, EC 1.1.1.102). Catalysed by 3-dehydrosphinganine reductase: Os02g0701900.
(3) Sphinganine <=> Dihydroceramide. Acyl-CoA + Sphinganine <=> CoA + Dihydroceramide (R06517, EC 2.3.1.291, 2.3.1.297). Catalysed by very-long-chain ceramide synthase: Os02g0581300; ceramide synthase: Os03g0264000.
(4) Dihydroceramide <=> N-Acylsphingosine. Dihydroceramide + 2 Ferrocytochrome b5 + Oxygen + 2 H+ <=> N-Acylsphingosine + 2 Ferricytochrome b5 + 2 H2O (R06519, EC 1.14.19.17). Catalysed by sphingolipid 4-desaturase/C4-monooxygenase: Os02g0639600.
(5) N-Acylsphingosine <=> Sphingosine. N-Acylsphingosine + H2O <=> Fatty acid + Sphingosine (R01494, EC 3.5.1.23). Catalysed by neutral ceramidase: Os01g0624000.

N-glycan precursor trimming (module M00073, complete in this genome):
(1) (Glc)3 (GlcNAc)2 (Man)9 (Asn)1 <=> (Glc)2 (GlcNAc)2 (Man)9 (Asn)1. H2O + G00009 <=> beta-D-Glucose + G00171 (R05979, EC 3.2.1.106). Catalysed by mannosyl-oligosaccharide glucosidase: Os01g0921200.
(2) (Glc)2 (GlcNAc)2 (Man)9 (Asn)1 <=> (Glc)1 (GlcNAc)2 (Man)9 (Asn)1. H2O + G00171 <=> D-Glucose + G00010 (R05980, EC 3.2.1.207). Catalysed by mannosyl-oligosaccharide alpha-1,3-glucosidase: Os03g0216600.
(3) (Glc)1 (GlcNAc)2 (Man)9 (Asn)1 <=> (GlcNAc)2 (Man)9 (Asn)1. H2O + G00010 <=> D-Glucose + G00011 (R05981, EC 3.2.1.207). Catalysed by mannosyl-oligosaccharide alpha-1,3-glucosidase: Os03g0216600.
(4) (GlcNAc)2 (Man)9 (Asn)1 <=> (GlcNAc)2 (Man)8 (Asn)1. H2O + G00011 <=> D-Mannose + G10694 (R06722, EC 3.2.1.209). Catalysed by endoplasmic reticulum Man9GlcNAc2 1,2-alpha-mannosidase: Os05g0209100.
(5) (GlcNAc)2 (Man)8 (Asn)1 <=> (GlcNAc)2 (Man)5 (Asn)1. G10694 + 3 H2O <=> G00012 + 3 D-Mannose (R12479, EC 3.2.1.113). Catalysed by mannosyl-oligosaccharide alpha-1,2-mannosidase: Os04g0606400.

Glycogen biosynthesis, glucose-1P => glycogen/starch (module M00854, complete in this genome):
(1) D-Glucose 1-phosphate <=> UDP-glucose. UTP + D-Glucose 1-phosphate <=> Diphosphate + UDP-glucose (R00289, EC 2.7.7.64, 2.7.7.9). Catalysed by UTP--glucose-1-phosphate uridylyltransferase: Os01g0264100, Os02g0117700, Os09g0553200; UDP-sugar pyrophosphorylase: Os06g0701200; UTP---glucose-1-phosphate uridylyltransferase: Os05g0468600.
(2) UDP-glucose <=> Amylose. UDP-glucose + Amylose <=> UDP + Amylose (R00292, EC 2.4.1.242). Catalysed by granule-bound starch synthase: Os06g0133000, Os07g0412100.
(3) From the substrate of step 1: D-Glucose 1-phosphate <=> ADP-glucose. ATP + D-Glucose 1-phosphate <=> Diphosphate + ADP-glucose (R00948, EC 2.7.7.27). Catalysed by glucose-1-phosphate adenylyltransferase: (RAP-DB) Os01g0633100 (Os01g0633100), (RAP-DB) Os03g0735000 (Os03g0735000), (RAP-DB) Os05g0580000 (Os05g0580000), (RAP-DB) Os07g0243200 (Os07g0243200), (RAP-DB) Os08g0345800 (Os08g0345800), (RAP-DB) Os09g0298200 (Os09g0298200).
(4) ADP-glucose <=> Amylose. ADP-glucose + Amylose <=> ADP + Amylose (R02421, EC 2.4.1.21, 2.4.1.242). Catalysed by starch synthase: Os01g0720600, Os02g0744700, Os04g0624600, Os05g0533600, Os06g0229800, Os10g0437600; granule-bound starch synthase: Os06g0133000, Os07g0412100.
(5) Amylose <=> Starch (R02110, EC 2.4.1.18). Catalysed by 1,4-alpha-glucan branching enzyme: Os02g0528200, Os06g0367100, Os06g0726400.

Adenine ribonucleotide biosynthesis, IMP => ADP,ATP (module M00049, complete in this genome):
(1) IMP <=> N6-(1,2-Dicarboxyethyl)-AMP. GTP + IMP + L-Aspartate <=> GDP + Orthophosphate + N6-(1,2-Dicarboxyethyl)-AMP (R01135, EC 6.3.4.4). Catalysed by adenylosuccinate synthase: (RAP-DB) Os03g0174500 (Os03g0174500), (RAP-DB) Os03g0699300 (Os03g0699300).
(2) N6-(1,2-Dicarboxyethyl)-AMP <=> AMP. N6-(1,2-Dicarboxyethyl)-AMP <=> Fumarate + AMP (R01083, EC 4.3.2.2). Catalysed by adenylosuccinate lyase: (RAP-DB) Os03g0313600.
(3) AMP <=> ADP. ATP + AMP <=> 2 ADP (R00127, EC 2.7.4.3). Catalysed by adenylate kinase: (RAP-DB) Os03g0130400 (Os03g0130400), (RAP-DB) Os08g0109300 (Os08g0109300), (RAP-DB) Os08g0118900 (Os08g0118900), (RAP-DB) Os08g0288200 (Os08g0288200), (RAP-DB) Os11g0312400 (Os11g0312400), (RAP-DB) Os12g0236400 (Os12g0236400); adenylate kinase: (RAP-DB) Os07g0412400 (Os07g0412400).
(4) ADP <=> ATP. ATP + NDP <=> ADP + Nucleoside triphosphate (R00331, EC 2.7.4.6). Catalysed by nucleoside-diphosphate kinase: Os05g0595400, Os07g0492000, Os10g0563700, Os12g0548300.

Guanine ribonucleotide biosynthesis, IMP => GDP,GTP (module M00050, complete in this genome):
(1) IMP <=> Xanthosine 5'-phosphate. IMP + NAD+ + H2O <=> Xanthosine 5'-phosphate + NADH + H+ (R01130, EC 1.1.1.205). Catalysed by IMP dehydrogenase: (RAP-DB) Os03g0780500 (Os03g0780500).
(2) Xanthosine 5'-phosphate <=> GMP. ATP + Xanthosine 5'-phosphate + Ammonia <=> AMP + Diphosphate + GMP (R01230, EC 6.3.5.2). Catalysed by GMP synthase (glutamine-hydrolysing): (RAP-DB) Os08g0326600 (Os08g0326600). Alternatively: ATP + Xanthosine 5'-phosphate + L-Glutamine + H2O <=> AMP + Diphosphate + GMP + L-Glutamate (R01231, EC 6.3.5.2). Catalysed by GMP synthase (glutamine-hydrolysing): (RAP-DB) Os08g0326600.
(3) GMP <=> GDP. ATP + GMP <=> ADP + GDP (R00332, EC 2.7.4.8). Catalysed by guanylate kinase: (RAP-DB) Os03g0320900 (Os03g0320900), (RAP-DB) Os12g0515600 (Os12g0515600).
(4) GDP <=> GTP. ATP + GDP <=> ADP + GTP (R00330, EC 2.7.4.6). Catalysed by nucleoside-diphosphate kinase: Os05g0595400, Os07g0492000, Os10g0563700, Os12g0548300.

Abscisic acid biosynthesis, plants, 9'-cis-neoxanthin/9-cis-violaxanthin => abscisic acid (module M00372, complete in this genome):
(1) 9'-cis-Neoxanthin <=> Xanthoxin. 9'-cis-Neoxanthin + Oxygen <=> Xanthoxin + C25-Allenic-apo-aldehyde (R06952, EC 1.13.11.51). Catalysed by 9-cis-epoxycarotenoid dioxygenase: Os02g0704000, Os03g0645900, Os07g0154100, Os12g0435200, Os12g0617400.
(2) New starting compound: 9-cis-Violaxanthin <=> Xanthoxin. 9-cis-Violaxanthin + Oxygen <=> Xanthoxin + C25-Epoxy-apo-aldehyde (R06953, EC 1.13.11.51). Catalysed by 9-cis-epoxycarotenoid dioxygenase: Os02g0704000, Os03g0645900, Os07g0154100, Os12g0435200, Os12g0617400.
(3) Xanthoxin <=> Abscisic aldehyde. Xanthoxin + NAD+ <=> Abscisic aldehyde + NADH + H+ (R06954, EC 1.1.1.288). Catalysed by xanthoxin dehydrogenase: Os03g0810800.
(4) Abscisic aldehyde <=> Abscisate. Abscisic aldehyde + H2O + Oxygen <=> Abscisate + Hydrogen peroxide (R06957, EC 1.2.3.14). Catalysed by abscisic-aldehyde oxidase: Os07g0282300.

C4-dicarboxylic acid cycle, NADP - malic enzyme type (module M00172, complete in this genome):
(1) Phosphoenolpyruvate <=> Oxaloacetate. Reaction R00345 ((RAP-DB) Os01g0110700, (RAP-DB) Os01g0208700, (RAP-DB) Os01g0758300, (RAP-DB) Os02g0244700, (RAP-DB) Os08g0366000), as in step 1 of module M00171.
(2) Oxaloacetate <=> (S)-Malate. (S)-Malate + NADP+ <=> Oxaloacetate + NADPH + H+ (R00343, EC 1.1.1.82). Catalysed by malate dehydrogenase (NADP+): (RAP-DB) Os08g0562100 (Os08g0562100).
(3) (S)-Malate <=> Pyruvate + CO2. (S)-Malate + NADP+ <=> Pyruvate + CO2 + NADPH + H+ (R00216, EC 1.1.1.40). Catalysed by malate dehydrogenase (oxaloacetate-decarboxylating)(NADP+): (RAP-DB) Os01g0188400 (Os01g0188400), (RAP-DB) Os01g0723400 (Os01g0723400), (RAP-DB) Os01g0743500 (Os01g0743500), (RAP-DB) Os05g0186300 (Os05g0186300).
(4) Pyruvate <=> Phosphoenolpyruvate. Reaction R00206 (Os03g0432100, (RAP-DB) Os05g0405000), as in step 8 of module M00171.

Glycine cleavage system (module M00621, complete in this genome):
(1) Glycine + Lipoylprotein <=> [Protein]-S8-aminomethyldihydrolipoyllysine + CO2 (R03425, EC 1.4.4.2). Catalysed by glycine cleavage system P protein (glycine dehydrogenase): Os01g0711400, Os06g0611900.
(2) [Protein]-S8-aminomethyldihydrolipoyllysine + Tetrahydrofolate <=> Dihydrolipoylprotein + 5,10-Methylenetetrahydrofolate + Ammonia (R04125, EC 2.1.2.10). Catalysed by glycine cleavage system T protein (aminomethyltransferase): Os04g0623800.
(3) Dihydrolipoylprotein <=> Lipoylprotein. Dihydrolipoylprotein + NAD+ <=> Lipoylprotein + NADH + H+ (R03815, EC 1.8.1.4). Catalysed by dihydrolipoyl dehydrogenase: Os01g0328700, Os01g0337900.
(4) From the substrate of step 2: Glycine + Tetrahydrofolate <=> Ammonia + 5,10-Methylenetetrahydrofolate. Reaction R01221 (Os01g0711400, Os06g0611900, Os01g0328700, Os01g0337900, Os04g0623800, Os02g0169700, Os02g0170100, Os06g0667600, Os10g0516100), as in step 10 of module M00532.

Leucine biosynthesis, 2-oxoisovalerate => 2-oxoisocaproate (module M00432, complete in this genome):
(1) 3-Methyl-2-oxobutanoic acid + Acetyl-CoA <=> alpha-Isopropylmalate. alpha-Isopropylmalate + CoA <=> Acetyl-CoA + 3-Methyl-2-oxobutanoic acid + H2O (R01213, EC 2.3.3.13). Catalysed by 2-isopropylmalate synthase: (RAP-DB) Os12g0138900 (Os12g0138900).
(2) alpha-Isopropylmalate => (2R,3S)-3-Isopropylmalate. alpha-Isopropylmalate <=> 2-Isopropylmaleate + H2O (R03968, EC 4.2.1.33). Catalysed by 3-isopropylmalate/(R)-2-methylmalate dehydratase large subunit: Os02g0125100; 3-isopropylmalate/(R)-2-methylmalate dehydratase small subunit: Os02g0655300. Then: (2R,3S)-3-Isopropylmalate <=> 2-Isopropylmaleate + H2O (R04001, EC 4.2.1.33). Catalysed by 3-isopropylmalate/(R)-2-methylmalate dehydratase large subunit: Os02g0125100; 3-isopropylmalate/(R)-2-methylmalate dehydratase small subunit: Os02g0655300.
(3) (2R,3S)-3-Isopropylmalate <=> 4-Methyl-2-oxopentanoate. (2R,3S)-3-Isopropylmalate + NAD+ <=> (2S)-2-Isopropyl-3-oxosuccinate + NADH + H+ (R04426, EC 1.1.1.85). Catalysed by 3-isopropylmalate dehydrogenase: Os03g0655700. Then: 4-Methyl-2-oxopentanoate + CO2 <=> (2S)-2-Isopropyl-3-oxosuccinate (R01652). Non-enzymatic.

Triacylglycerol biosynthesis (module M00089, complete in this genome):
(1) sn-Glycerol 3-phosphate <=> 1-Acyl-sn-glycerol 3-phosphate. sn-Glycerol 3-phosphate + Acyl-CoA <=> 1-Acyl-sn-glycerol 3-phosphate + CoA (R00851, EC 2.3.1.15). Catalysed by glycerol-3-phosphate O-acyltransferase: (RAP-DB) Os10g0577900 (Os10g0577900); glycerol-3-phosphate O-acyltransferase 3/4: (RAP-DB) Os07g0531600 (Os07g0531600); glycerol-3-phosphate acyltransferase: Os01g0252700, (RAP-DB) Os01g0299300 (Os01g0299300), (RAP-DB) Os01g0329000 (Os01g0329000), (RAP-DB) Os01g0631400 (Os01g0631400), (RAP-DB) Os01g0855000 (Os01g0855000), Os02g0114400, Os03g0832800, (RAP-DB) Os05g0280500 (Os05g0280500), (RAP-DB) Os05g0457800 (Os05g0457800), (RAP-DB) Os11g0679700 (Os11g0679700), (RAP-DB) Os12g0563000 (Os12g0563000).
(2) 1-Acyl-sn-glycerol 3-phosphate <=> Phosphatidate. Phosphatidate + CoA <=> 1-Acyl-sn-glycerol 3-phosphate + Acyl-CoA (R02241, EC 2.3.1.51). Catalysed by 1-acyl-sn-glycerol-3-phosphate acyltransferase: (RAP-DB) Os10g0497100 (Os10g0497100); lysocardiolipin and lysophospholipid acyltransferase: (RAP-DB) Os01g0782500 (Os01g0782500), (RAP-DB) Os05g0502200 (Os05g0502200); lysophospholipid acyltransferase: Os02g0676000; TAG lipase / steryl ester hydrolase / phospholipase A2 / LPA acyltransferase: Os01g0762000, Os03g0810900.
(3) Phosphatidate <=> 1,2-Diacyl-sn-glycerol. Phosphatidate + H2O <=> 1,2-Diacyl-sn-glycerol + Orthophosphate (R02239, EC 3.1.3.4). Catalysed by phosphatidate phosphatase LPIN: (RAP-DB) Os05g0462400 (Os05g0462400).
(4) 1,2-Diacyl-sn-glycerol <=> Triacylglycerol. Triacylglycerol + CoA <=> 1,2-Diacyl-sn-glycerol + Acyl-CoA (R02251, EC 2.3.1.20). Catalysed by diacylglycerol O-acyltransferase 1: Os05g0196800; diacylglycerol O-acyltransferase 2, plant: Os02g0714100, Os06g0326700; diacylglycerol O-acyltransferase 3, plant: Os05g0137300; diacylglycerol/phytol O-acyltransferase: Os01g0362100, Os09g0509500.

Lipoic acid biosynthesis, plants and bacteria, octanoyl-ACP => dihydrolipoyl-E2/H (module M00881, complete in this genome):
(1) Octanoyl-[acp] <=> [Lipoyl-carrier protein E2]-N6-octanoyl-L-lysine. Octanoyl-[acp] + Lipoyl-carrier protein E2 <=> [Lipoyl-carrier protein E2]-N6-octanoyl-L-lysine + Acyl-carrier protein (R12427, EC 2.3.1.181). Catalysed by lipoyl(octanoyl) transferase: Os12g0596000.
(2) [Lipoyl-carrier protein E2]-N6-octanoyl-L-lysine <=> Enzyme N6-(dihydrolipoyl)lysine. [Lipoyl-carrier protein E2]-N6-octanoyl-L-lysine + [Fe-S] cluster scaffold protein carrying a [4Fe-4S]2+ cluster + 2 S-Adenosyl-L-methionine + 2 Reduced [2Fe-2S] ferredoxin + 8 H+ <=> Enzyme N6-(dihydrolipoyl)lysine + [Fe-S] cluster scaffold protein + 2 Hydrogen sulfide + 4 Fe2+ + 2 L-Methionine + 2 5'-Deoxyadenosine + 2 Oxidized [2Fe-2S] ferredoxin (R12423, EC 2.8.1.8). Catalysed by lipoyl synthase: Os01g0769100, Os04g0455800, Os05g0511500.
(3) From the substrate of step 1: Octanoyl-[acp] <=> [Glycine cleavage system H]-N6-octanoyl-L-lysine. Octanoyl-[acp] + Glycine cleavage system H <=> [Glycine cleavage system H]-N6-octanoyl-L-lysine + Acyl-carrier protein (R12428, EC 2.3.1.181). Catalysed by lipoyl(octanoyl) transferase: Os12g0596000; lipoyl(octanoyl) transferase 2: Os03g0321800.
(4) [Glycine cleavage system H]-N6-octanoyl-L-lysine <=> Dihydrolipoylprotein. [Glycine cleavage system H]-N6-octanoyl-L-lysine + [Fe-S] cluster scaffold protein carrying a [4Fe-4S]2+ cluster + 2 S-Adenosyl-L-methionine + 2 Reduced [2Fe-2S] ferredoxin + 8 H+ <=> Dihydrolipoylprotein + [Fe-S] cluster scaffold protein + 2 Hydrogen sulfide + 4 Fe2+ + 2 L-Methionine + 2 5'-Deoxyadenosine + 2 Oxidized [2Fe-2S] ferredoxin (R12424, EC 2.8.1.8). Catalysed by lipoyl synthase: Os01g0769100, Os04g0455800, Os05g0511500.

Phenylalanine biosynthesis, chorismate => arogenate => phenylalanine (module M00910, complete in this genome):
(1) Chorismate <=> Prephenate (R01715, EC 5.4.99.5). Catalysed by chorismate mutase: Os01g0764400, Os02g0180500, Os08g0441600, Os12g0578200.
(2) Prephenate <=> L-Arogenate. Oxaloacetate + L-Arogenate <=> L-Aspartate + Prephenate (R01731, EC 2.6.1.78). Catalysed by bifunctional aspartate aminotransferase and glutamate/aspartate-prephenate aminotransferase: (RAP-DB) Os01g0871300. Alternatively: L-Arogenate + 2-Oxoglutarate <=> Prephenate + L-Glutamate (R07276, EC 2.6.1.79). Catalysed by bifunctional aspartate aminotransferase and glutamate/aspartate-prephenate aminotransferase: (RAP-DB) Os01g0871300.
(3) L-Arogenate <=> L-Phenylalanine. L-Arogenate <=> L-Phenylalanine + H2O + CO2 (R00691, EC 4.2.1.51, 4.2.1.91). Catalysed by arogenate/prephenate dehydratase: Os03g0286200, Os04g0406600, Os07g0694600, Os09g0565700, Os09g0566000, Os10g0523700.

Proline metabolism (module M00972, complete in this genome):
(1) L-Ornithine <=> L-Glutamate 5-semialdehyde. L-Ornithine + 2-Oxoglutarate <=> L-Glutamate 5-semialdehyde + L-Glutamate (R00667, EC 2.6.1.13). Catalysed by ornithine--oxo-acid transaminase: Os03g0643300.
(2) L-Glutamate 5-semialdehyde <=> (S)-1-Pyrroline-5-carboxylate. L-Glutamate 5-semialdehyde <=> (S)-1-Pyrroline-5-carboxylate + H2O (R03314). Non-enzymatic.
(3) (S)-1-Pyrroline-5-carboxylate <=> L-Proline. L-Proline + NAD+ <=> (S)-1-Pyrroline-5-carboxylate + NADH + H+ (R01248, EC 1.5.1.2). Catalysed by pyrroline-5-carboxylate reductase: Os01g0948400. Alternatively: L-Proline + NADP+ <=> (S)-1-Pyrroline-5-carboxylate + NADPH + H+ (R01251, EC 1.5.1.2). Catalysed by pyrroline-5-carboxylate reductase: Os01g0948400.
(4) L-Proline <=> (S)-1-Pyrroline-5-carboxylate. L-Proline + Quinone <=> (S)-1-Pyrroline-5-carboxylate + Hydroquinone (R01253, EC 1.5.5.2). Catalysed by proline dehydrogenase: Os10g0550900.

Lutein biosynthesis, plants, lycopene => lutein (module M01040, complete in this genome):
(1) Lycopene <=> delta-Carotene (R06963, EC 5.5.1.18). Catalysed by lycopene epsilon-cyclase: Os01g0581300.
(2) delta-Carotene <=> alpha-Carotene (R06962, EC 5.5.1.19). Catalysed by lycopene beta-cyclase: Os02g0190600.
(3) alpha-Carotene <=> Zeinoxanthin. alpha-Carotene + 2 Reduced ferredoxin + H+ + Oxygen <=> Zeinoxanthin + 2 Oxidized ferredoxin + H2O (R07530, EC 1.14.15.24, 1.14.-.-). Catalysed by beta-carotene 3-hydroxylase: Os03g0125100, Os04g0578400, Os10g0533500; beta-ring hydroxylase: Os02g0817900.
(4) Zeinoxanthin <=> Lutein. Zeinoxanthin + [Reduced NADPH---hemoprotein reductase] + Oxygen <=> Lutein + [Oxidized NADPH---hemoprotein reductase] + H2O (R07531, EC 1.14.14.158). Catalysed by carotenoid epsilon hydroxylase: Os10g0546600.

Xanthophyll cycle (module M01046, complete in this genome):
(1) Violaxanthin <=> Antheraxanthin. Violaxanthin + Ascorbate <=> Antheraxanthin + Dehydroascorbate + H2O (R07178, EC 1.23.5.1). Catalysed by violaxanthin de-epoxidase: Os04g0379700.
(2) Antheraxanthin <=> Zeaxanthin. Antheraxanthin + Ascorbate <=> Zeaxanthin + Dehydroascorbate + H2O (R07179, EC 1.23.5.1). Catalysed by violaxanthin de-epoxidase: Os04g0379700.
(3) Zeaxanthin <=> Antheraxanthin. Zeaxanthin + 2 Reduced ferredoxin + 2 H+ + Oxygen <=> Antheraxanthin + 2 Oxidized ferredoxin + H2O (R06946, EC 1.14.15.21). Catalysed by zeaxanthin epoxidase: Os04g0448900.
(4) Antheraxanthin <=> Violaxanthin. Antheraxanthin + 2 Reduced ferredoxin + 2 H+ + Oxygen <=> Violaxanthin + 2 Oxidized ferredoxin + H2O (R06947, EC 1.14.15.21). Catalysed by zeaxanthin epoxidase: Os04g0448900.

Zeaxanthin biosynthesis, lycopene => beta-carotene => zeaxanthin (module M01045, complete in this genome):
(1) Lycopene <=> gamma-Carotene (R05341, EC 5.5.1.19). Catalysed by lycopene beta-cyclase: Os02g0190600.
(2) gamma-Carotene <=> beta-Carotene (R03824, EC 5.5.1.19). Catalysed by lycopene beta-cyclase: Os02g0190600.
(3) beta-Carotene => beta-Cryptoxanthin. beta-Carotene + 2 Reduced ferredoxin + H+ + Oxygen <=> beta-Cryptoxanthin + 2 Oxidized ferredoxin + H2O (R07558, EC 1.14.15.24, 1.14.-.-). Catalysed by beta-carotene 3-hydroxylase: Os03g0125100, Os04g0578400, Os10g0533500; beta-ring hydroxylase: Os02g0817900.
(4) beta-Cryptoxanthin => Zeaxanthin. beta-Cryptoxanthin + 2 Reduced ferredoxin + H+ + Oxygen <=> Zeaxanthin + 2 Oxidized ferredoxin + H2O (R07559, EC 1.14.15.24, 1.14.-.-). Catalysed by beta-carotene 3-hydroxylase: Os03g0125100, Os04g0578400, Os10g0533500; beta-ring hydroxylase: Os02g0817900.

Ethylene biosynthesis, methionine => ethylene (module M00368, complete in this genome):
(1) L-Methionine <=> S-Adenosyl-L-methionine. Reaction R00177 ((RAP-DB) Os01g0293000, (RAP-DB) Os05g0135700), as in step 1 of module M00034.
(2) S-Adenosyl-L-methionine <=> 1-Aminocyclopropane-1-carboxylate. S-Adenosyl-L-methionine <=> 1-Aminocyclopropane-1-carboxylate + 5'-Methylthioadenosine (R00179, EC 4.4.1.14). Catalysed by 1-aminocyclopropane-1-carboxylate synthase: (RAP-DB) Os01g0192900 (Os01g0192900), (RAP-DB) Os03g0727600 (Os03g0727600); 1-aminocyclopropane-1-carboxylate synthase 1/2/6: (RAP-DB) Os04g0578000 (Os04g0578000).
(3) 1-Aminocyclopropane-1-carboxylate <=> Ethylene. 1-Aminocyclopropane-1-carboxylate + Ascorbate + Oxygen <=> Ethylene + Cyanide ion + Dehydroascorbate + CO2 + 2 H2O (R07214, EC 1.14.17.4). Catalysed by aminocyclopropanecarboxylate oxidase: (RAP-DB) Os01g0580500 (Os01g0580500), (RAP-DB) Os02g0771600 (Os02g0771600), (RAP-DB) Os05g0149300 (Os05g0149300), (RAP-DB) Os05g0149400 (Os05g0149400), (RAP-DB) Os09g0451000 (Os09g0451000), (RAP-DB) Os09g0451400 (Os09g0451400), (RAP-DB) Os11g0186900 (Os11g0186900).

C10-C20 isoprenoid biosynthesis, bacteria (module M00364, complete in this genome):
(1) Dimethylallyl diphosphate + Isopentenyl diphosphate <=> Geranyl diphosphate. Dimethylallyl diphosphate + Isopentenyl diphosphate <=> Diphosphate + Geranyl diphosphate (R01658, EC 2.5.1.1). Catalysed by farnesyl diphosphate synthase: Os01g0695300, Os01g0703400, Os04g0657100, Os04g0657300, Os05g0543400; geranylgeranyl diphosphate synthase, type II: Os01g0248701, Os02g0668100, Os07g0580900; geranyl diphosphate synthase: Os06g0678200.
(2) Geranyl diphosphate + Isopentenyl diphosphate <=> trans,trans-Farnesyl diphosphate. Geranyl diphosphate + Isopentenyl diphosphate <=> Diphosphate + trans,trans-Farnesyl diphosphate (R02003, EC 2.5.1.10). Catalysed by farnesyl diphosphate synthase: Os01g0695300, Os01g0703400, Os04g0657100, Os04g0657300, Os05g0543400; geranylgeranyl diphosphate synthase, type II: Os01g0248701, Os02g0668100, Os07g0580900.
(3) trans,trans-Farnesyl diphosphate + Isopentenyl diphosphate <=> Geranylgeranyl diphosphate. trans,trans-Farnesyl diphosphate + Isopentenyl diphosphate <=> Diphosphate + Geranylgeranyl diphosphate (R02061, EC 2.5.1.29). Catalysed by geranylgeranyl diphosphate synthase, type II: Os01g0248701, Os02g0668100, Os07g0580900.

Inositol phosphate metabolism, Ins(1,3,4)P3 => phytate (module M00132, complete in this genome):
(1) 1D-myo-Inositol 1,3,4-trisphosphate <=> 1D-myo-Inositol 1,3,4,6-tetrakisphosphate. ATP + 1D-myo-Inositol 1,3,4-trisphosphate <=> ADP + 1D-myo-Inositol 1,3,4,6-tetrakisphosphate (R03429, EC 2.7.1.159). Catalysed by inositol-1,3,4-trisphosphate 5/6-kinase / inositol-tetrakisphosphate 1-kinase: Os02g0466400, Os03g0230500, Os03g0726200, Os10g0103800, Os10g0576100; inositol-1,3,4-trisphosphate 5/6-kinase: Os09g0518700.
(2) 1D-myo-Inositol 1,3,4,6-tetrakisphosphate <=> 1D-myo-Inositol 1,3,4,5,6-pentakisphosphate. ATP + 1D-myo-Inositol 1,3,4,6-tetrakisphosphate <=> ADP + 1D-myo-Inositol 1,3,4,5,6-pentakisphosphate (R03478, EC 2.7.1.140). Catalysed by inositol-polyphosphate multikinase: Os02g0523800.
(3) 1D-myo-Inositol 1,3,4,5,6-pentakisphosphate <=> Phytic acid. Phytic acid + ADP <=> 1D-myo-Inositol 1,3,4,5,6-pentakisphosphate + ATP (R05202, EC 2.7.1.158). Catalysed by inositol-pentakisphosphate 2-kinase: Os04g0661200.

Proline biosynthesis, glutamate => proline (module M00015, complete in this genome):
(1) L-Glutamate <=> L-Glutamyl 5-phosphate. ATP + L-Glutamate <=> ADP + L-Glutamyl 5-phosphate (R00239, EC 2.7.2.11). Catalysed by delta-1-pyrroline-5-carboxylate synthetase: Os01g0848200, Os05g0455500.
(2) L-Glutamyl 5-phosphate <=> L-Glutamate 5-semialdehyde. L-Glutamate 5-semialdehyde + Orthophosphate + NADP+ <=> L-Glutamyl 5-phosphate + NADPH + H+ (R03313, EC 1.2.1.41). Catalysed by delta-1-pyrroline-5-carboxylate synthetase: Os01g0848200, Os05g0455500.
(3) L-Glutamate 5-semialdehyde <=> (S)-1-Pyrroline-5-carboxylate. L-Glutamate 5-semialdehyde <=> (S)-1-Pyrroline-5-carboxylate + H2O (R03314). Non-enzymatic.
(4) (S)-1-Pyrroline-5-carboxylate <=> L-Proline. Reaction R01251 (Os01g0948400), as in step 3 of module M00972.

Acylglycerol degradation (module M00098, complete in this genome):
(1) Triacylglycerol <=> 1,2-Diacyl-sn-glycerol. Triacylglycerol + H2O <=> 1,2-Diacyl-sn-glycerol + Fatty acid (R02250, EC 3.1.1.3). Catalysed by TAG lipase / steryl ester hydrolase / phospholipase A2 / LPA acyltransferase: Os01g0762000, Os03g0810900.
(2) 1,2-Diacyl-sn-glycerol <=> 1-Acylglycerol. 1,2-Diacyl-sn-glycerol + H2O <=> 1-Acylglycerol + Fatty acid (R02687, EC 3.1.1.3). Catalysed by TAG lipase / steryl ester hydrolase / phospholipase A2 / LPA acyltransferase: Os01g0762000, Os03g0810900.
